Pathway: Degradation of aromatic compounds - Phyllobacterium sp. 628
KEGG pathway phyl01220
Organism: Phyllobacterium sp. 628 (Prokaryotes > Bacteria > Alphaproteobacteria > Phyllobacterium)
Genes are placed on KEGG's reference pathway by orthology. The organism may not use every step.
Class: Pathway map

Reactions:
* Catechol => 2-Hydroxymuconate semialdehyde. Catechol + Oxygen <=> 2-Hydroxymuconate semialdehyde (R00816, EC 1.13.11.2). Catalysed by catechol 2,3-dioxygenase: HB779_16655.
* 4-Methylcatechol => 2-Hydroxy-5-methyl-cis,cis-muconic semialdehyde. 4-Methylcatechol + Oxygen <=> 2-Hydroxy-5-methyl-cis,cis-muconic semialdehyde (R05295, EC 1.13.11.2). Catalysed by catechol 2,3-dioxygenase: HB779_16655.
* trans-Cinnamate => cis-3-(3-Carboxyethenyl)-3,5-cyclohexadiene-1,2-diol. trans-Cinnamate + Oxygen + NADH + H+ <=> cis-3-(3-Carboxyethenyl)-3,5-cyclohexadiene-1,2-diol + NAD+ (R06783, EC 1.14.12.19). Catalysed by 3-phenylpropionate/trans-cinnamate dioxygenase ferredoxin reductase component: HB779_19925.
* 2-Oxo-2,3-dihydrofuran-5-acetate => 3-Oxoadipate. 2-Oxo-2,3-dihydrofuran-5-acetate + H2O <=> 3-Oxoadipate (R02991, EC 3.1.1.24). Catalysed by 3-oxoadipate enol-lactonase: pcaD (HB779_22180).
* 3,4-Dihydroxybenzoate => 3-Carboxy-cis,cis-muconate. 3,4-Dihydroxybenzoate + Oxygen <=> 3-Carboxy-cis,cis-muconate (R01631, EC 1.13.11.3). Catalysed by protocatechuate 3,4-dioxygenase, alpha subunit: pcaG (HB779_22165); protocatechuate 3,4-dioxygenase, beta subunit: pcaH (HB779_22170).
* 3-Carboxy-cis,cis-muconate => 2-Carboxy-2,5-dihydro-5-oxofuran-2-acetate. 2-Carboxy-2,5-dihydro-5-oxofuran-2-acetate <=> 3-Carboxy-cis,cis-muconate (R03307, EC 5.5.1.2). Catalysed by 3-carboxy-cis,cis-muconate cycloisomerase: HB779_22160.
* 2-Carboxy-2,5-dihydro-5-oxofuran-2-acetate => 2-Oxo-2,3-dihydrofuran-5-acetate. 2-Carboxy-2,5-dihydro-5-oxofuran-2-acetate <=> 2-Oxo-2,3-dihydrofuran-5-acetate + CO2 (R03470, EC 4.1.1.44). Catalysed by 4-carboxymuconolactone decarboxylase: pcaC (HB779_22175).
* 4-Hydroxybenzoate => 3,4-Dihydroxybenzoate. 4-Hydroxybenzoate + Oxygen + NADPH + H+ <=> 3,4-Dihydroxybenzoate + NADP+ + H2O (R01298, EC 1.14.13.2). Catalysed by p-hydroxybenzoate 3-monooxygenase: pobA (HB779_22195).
* 2,3-Dihydroxytoluene => 2-Hydroxy-6-keto-2,4-heptadienoate. 2,3-Dihydroxytoluene + Oxygen <=> 2-Hydroxy-6-keto-2,4-heptadienoate (R04089, EC 1.13.11.2). Catalysed by catechol 2,3-dioxygenase: HB779_16655.
* epsilon-Caprolactone => 6-Hydroxyhexanoic acid. epsilon-Caprolactone + H2O <=> 6-Hydroxyhexanoic acid (R03751, EC 3.1.1.17). Catalysed by gluconolactonase: HB779_00310, HB779_01915.
* 3-Vinylcatechol => 2-Hydroxy-6-oxoocta-2,4,7-trienoate. 3-Vinylcatechol + Oxygen <=> 2-Hydroxy-6-oxoocta-2,4,7-trienoate (R05404, EC 1.13.11.2). Catalysed by catechol 2,3-dioxygenase: HB779_16655.
* Phenylpropanoate => cis-3-(Carboxy-ethyl)-3,5-cyclo-hexadiene-1,2-diol. Phenylpropanoate + Oxygen + NADH + H+ <=> cis-3-(Carboxy-ethyl)-3,5-cyclo-hexadiene-1,2-diol + NAD+ (R06782, EC 1.14.12.19). Catalysed by 3-phenylpropionate/trans-cinnamate dioxygenase ferredoxin reductase component: HB779_19925.
* 1-Hydroxymethylnaphthalene => 1-Naphthaldehyde. 1-Hydroxymethylnaphthalene + NAD+ <=> 1-Naphthaldehyde + NADH + H+ (R06917, EC 1.1.1.1). Catalysed by S-(hydroxymethyl)glutathione dehydrogenase / alcohol dehydrogenase: HB779_06640; alcohol dehydrogenase, propanol-preferring: adhP (HB779_21450).
* (2-Naphthyl)methanol => 2-Naphthaldehyde. (2-Naphthyl)methanol + NAD+ <=> 2-Naphthaldehyde + NADH + H+ (R06927, EC 1.1.1.1). Catalysed by S-(hydroxymethyl)glutathione dehydrogenase / alcohol dehydrogenase: HB779_06640; alcohol dehydrogenase, propanol-preferring: adhP.
